# Cardiolipin Biosynthesis CL(8:0/15:0/18:0/19:0) (SMP0677905)

Organism: Rattus norvegicus
Category: Metabolite Pathway / Metabolic
Propagated by homology from SMP0231715

## Description
Cardiolipin (CL) is an important component of the inner mitochondrial membrane where it constitutes about 20% of the total lipid composition. It is essential for the optimal function of numerous enzymes that are involved in mitochondrial energy metabolism (Wikipedia). Cardiolipin biosynthesis occurs mainly in the mitochondria, but there also exists an alternative synthesis route for CDP-diacylglycerol that takes place in the endoplasmic reticulum. This second route may supplement this pathway. All membrane-localized enzymes are coloured dark green in the image. First, dihydroxyacetone phosphate (or glycerone phosphate) from glycolysis is used by the cytosolic enzyme glycerol-3-phosphate dehydrogenase [NAD(+)] to synthesize sn-glycerol 3-phosphate. Second, the mitochondrial outer membrane enzyme glycerol-3-phosphate acyltransferase esterifies an acyl-group to the sn-1 position of sn-glycerol 3-phosphate to form 1-acyl-sn-glycerol 3-phosphate (lysophosphatidic acid or LPA). Third, the enzyme 1-acyl-sn-glycerol-3-phosphate acyltransferase converts LPA into phosphatidic acid (PA or 1,2-diacyl-sn-glycerol 3-phosphate) by esterifying an acyl-group to the sn-2 position of the glycerol backbone. PA is then transferred to the inner mitochondrial membrane to continue cardiolipin synthesis. Fourth, magnesium-dependent phosphatidate cytidylyltransferase catalyzes the conversion of PA into CDP-diacylglycerol. Fifth, CDP-diacylglycerol--glycerol-3-phosphate 3-phosphatidyltransferase synthesizes phosphatidylglycerophosphate (PGP). Sixth, phosphatidylglycerophosphatase and protein-tyrosine phosphatase dephosphorylates PGP to form phosphatidylglycerol (PG). Last, cardiolipin synthase catalyzes the synthesis of cardiolipin by transferring a phosphatidyl group from a second CDP-diacylglycerol to PG. It requires a divalent metal cation cofactor.

## References
PMID 15057822, PMID 22673903, PMID 15489334, PMID 15632090